Pathway: Fatty acid metabolism - Chryseobacterium gallinarum
KEGG pathway cgn01212
Organism: Chryseobacterium gallinarum (Prokaryotes > Bacteria > Bacteroidota > Chryseobacterium)
Genes are placed on KEGG's reference pathway by orthology. The organism may not use every step.
Class: Pathway map

## Fatty acid biosynthesis, elongation (module M00083, complete in this genome)
1. Acetyl-[acyl-carrier protein] + Malonyl-[acyl-carrier protein] => Acetoacetyl-[acp]. Acetyl-[acyl-carrier protein] + Malonyl-[acyl-carrier protein] <=> Acetoacetyl-[acp] + CO2 + Acyl-carrier protein (R04355, EC 2.3.1.179, 2.3.1.41). Catalysed by 3-oxoacyl-[acyl-carrier-protein] synthase I: OK18_06275; 3-oxoacyl-[acyl-carrier-protein] synthase II: OK18_05155, OK18_06200, OK18_08975.
2. Acetoacetyl-[acp] => (3R)-3-Hydroxybutanoyl-[acyl-carrier protein]. (3R)-3-Hydroxybutanoyl-[acyl-carrier protein] + NADP+ <=> Acetoacetyl-[acp] + NADPH + H+ (R04533, EC 1.1.1.100). Catalysed by 3-oxoacyl-[acyl-carrier protein] reductase: OK18_07695, OK18_15945, OK18_20465.
3. (3R)-3-Hydroxybutanoyl-[acyl-carrier protein] => But-2-enoyl-[acyl-carrier protein]. (3R)-3-Hydroxybutanoyl-[acyl-carrier protein] <=> But-2-enoyl-[acyl-carrier protein] + H2O (R04428, EC 4.2.1.59). Catalysed by 3-hydroxyacyl-[acyl-carrier-protein] dehydratase: OK18_06145, OK18_06150, OK18_06230; UDP-3-O-[3-hydroxymyristoyl] N-acetylglucosamine deacetylase / 3-hydroxyacyl-[acyl-carrier-protein] dehydratase: OK18_02515.
4. But-2-enoyl-[acyl-carrier protein] => Butyryl-[acp]. Butyryl-[acp] + NAD+ <=> But-2-enoyl-[acyl-carrier protein] + NADH + H+ (R04429, EC 1.3.1.9). Catalysed by enoyl-[acyl-carrier protein] reductase I: OK18_16740; enoyl-[acyl-carrier protein] reductase II: OK18_13525. Alternatively: Butyryl-[acp] + NADP+ <=> But-2-enoyl-[acyl-carrier protein] + NADPH + H+ (R04430, EC 1.3.1.10). Catalysed by enoyl-[acyl-carrier protein] reductase I: OK18_16740.
5. Butyryl-[acp] + Malonyl-[acyl-carrier protein] => 3-Oxohexanoyl-[acp]. Butyryl-[acp] + Malonyl-[acyl-carrier protein] <=> 3-Oxohexanoyl-[acp] + CO2 + Acyl-carrier protein (R04952, EC 2.3.1.179, 2.3.1.41). Catalysed by 3-oxoacyl-[acyl-carrier-protein] synthase I: OK18_06275; 3-oxoacyl-[acyl-carrier-protein] synthase II: OK18_05155, OK18_06200, OK18_08975.
6. 3-Oxohexanoyl-[acp] => (3R)-3-Hydroxyhexanoyl-[acyl-carrier protein]. (3R)-3-Hydroxyhexanoyl-[acyl-carrier protein] + NADP+ <=> 3-Oxohexanoyl-[acp] + NADPH + H+ (R04953, EC 1.1.1.100). Catalysed by 3-oxoacyl-[acyl-carrier protein] reductase: OK18_07695, OK18_15945, OK18_20465.
7. (3R)-3-Hydroxyhexanoyl-[acyl-carrier protein] => trans-Hex-2-enoyl-[acp]. (3R)-3-Hydroxyhexanoyl-[acyl-carrier protein] <=> trans-Hex-2-enoyl-[acp] + H2O (R04954, EC 4.2.1.59). Catalysed by 3-hydroxyacyl-[acyl-carrier-protein] dehydratase: OK18_06145, OK18_06150, OK18_06230; UDP-3-O-[3-hydroxymyristoyl] N-acetylglucosamine deacetylase / 3-hydroxyacyl-[acyl-carrier-protein] dehydratase: OK18_02515.
8. trans-Hex-2-enoyl-[acp] => Hexanoyl-[acp]. Hexanoyl-[acp] + NAD+ <=> trans-Hex-2-enoyl-[acp] + NADH + H+ (R04955, EC 1.3.1.9). Catalysed by enoyl-[acyl-carrier protein] reductase I: OK18_16740; enoyl-[acyl-carrier protein] reductase II: OK18_13525. Alternatively: Hexanoyl-[acp] + NADP+ <=> trans-Hex-2-enoyl-[acp] + NADPH + H+ (R04956, EC 1.3.1.10). Catalysed by enoyl-[acyl-carrier protein] reductase I: OK18_16740.
9. Hexanoyl-[acp] + Malonyl-[acyl-carrier protein] => 3-Oxooctanoyl-[acp]. Hexanoyl-[acp] + Malonyl-[acyl-carrier protein] <=> 3-Oxooctanoyl-[acp] + CO2 + Acyl-carrier protein (R04957, EC 2.3.1.179, 2.3.1.41). Catalysed by 3-oxoacyl-[acyl-carrier-protein] synthase I: OK18_06275; 3-oxoacyl-[acyl-carrier-protein] synthase II: OK18_05155, OK18_06200, OK18_08975.
10. 3-Oxooctanoyl-[acp] => (3R)-3-Hydroxyoctanoyl-[acyl-carrier protein]. (3R)-3-Hydroxyoctanoyl-[acyl-carrier protein] + NADP+ <=> 3-Oxooctanoyl-[acp] + NADPH + H+ (R04536, EC 1.1.1.100). Catalysed by 3-oxoacyl-[acyl-carrier protein] reductase: OK18_07695, OK18_15945, OK18_20465.
11. (3R)-3-Hydroxyoctanoyl-[acyl-carrier protein] => trans-Oct-2-enoyl-[acp]. (3R)-3-Hydroxyoctanoyl-[acyl-carrier protein] <=> trans-Oct-2-enoyl-[acp] + H2O (R04537, EC 4.2.1.59). Catalysed by 3-hydroxyacyl-[acyl-carrier-protein] dehydratase: OK18_06145, OK18_06150, OK18_06230; UDP-3-O-[3-hydroxymyristoyl] N-acetylglucosamine deacetylase / 3-hydroxyacyl-[acyl-carrier-protein] dehydratase: OK18_02515.
12. trans-Oct-2-enoyl-[acp] => Octanoyl-[acp]. Octanoyl-[acp] + NAD+ <=> trans-Oct-2-enoyl-[acp] + NADH + H+ (R04958, EC 1.3.1.9). Catalysed by enoyl-[acyl-carrier protein] reductase I: OK18_16740; enoyl-[acyl-carrier protein] reductase II: OK18_13525. Alternatively: Octanoyl-[acp] + NADP+ <=> trans-Oct-2-enoyl-[acp] + NADPH + H+ (R04959, EC 1.3.1.10). Catalysed by enoyl-[acyl-carrier protein] reductase I: OK18_16740.
13. Octanoyl-[acp] + Malonyl-[acyl-carrier protein] => 3-Oxodecanoyl-[acp]. Octanoyl-[acp] + Malonyl-[acyl-carrier protein] <=> 3-Oxodecanoyl-[acp] + CO2 + Acyl-carrier protein (R04960, EC 2.3.1.179, 2.3.1.41). Catalysed by 3-oxoacyl-[acyl-carrier-protein] synthase I: OK18_06275; 3-oxoacyl-[acyl-carrier-protein] synthase II: OK18_05155, OK18_06200, OK18_08975.
14. 3-Oxodecanoyl-[acp] => (3R)-3-Hydroxydecanoyl-[acyl-carrier protein]. (3R)-3-Hydroxydecanoyl-[acyl-carrier protein] + NADP+ <=> 3-Oxodecanoyl-[acp] + NADPH (R04534, EC 1.1.1.100). Catalysed by 3-oxoacyl-[acyl-carrier protein] reductase: OK18_07695, OK18_15945, OK18_20465.
15. (3R)-3-Hydroxydecanoyl-[acyl-carrier protein] => trans-Dec-2-enoyl-[acp]. (3R)-3-Hydroxydecanoyl-[acyl-carrier protein] <=> trans-Dec-2-enoyl-[acp] + H2O (R04535, EC 4.2.1.59). Catalysed by 3-hydroxyacyl-[acyl-carrier-protein] dehydratase: OK18_06145, OK18_06150, OK18_06230; UDP-3-O-[3-hydroxymyristoyl] N-acetylglucosamine deacetylase / 3-hydroxyacyl-[acyl-carrier-protein] dehydratase: OK18_02515.
16. trans-Dec-2-enoyl-[acp] => Decanoyl-[acp]. Decanoyl-[acp] + NAD+ <=> trans-Dec-2-enoyl-[acp] + NADH + H+ (R04961, EC 1.3.1.9). Catalysed by enoyl-[acyl-carrier protein] reductase I: OK18_16740; enoyl-[acyl-carrier protein] reductase II: OK18_13525. Alternatively: Decanoyl-[acp] + NADP+ <=> trans-Dec-2-enoyl-[acp] + NADPH + H+ (R04962, EC 1.3.1.10). Catalysed by enoyl-[acyl-carrier protein] reductase I: OK18_16740.
17. Decanoyl-[acp] + Malonyl-[acyl-carrier protein] => 3-Oxododecanoyl-[acp]. Decanoyl-[acp] + Malonyl-[acyl-carrier protein] <=> 3-Oxododecanoyl-[acp] + CO2 + Acyl-carrier protein (R04963, EC 2.3.1.179, 2.3.1.41). Catalysed by 3-oxoacyl-[acyl-carrier-protein] synthase I: OK18_06275; 3-oxoacyl-[acyl-carrier-protein] synthase II: OK18_05155, OK18_06200, OK18_08975.
18. 3-Oxododecanoyl-[acp] => (3R)-3-Hydroxydodecanoyl-[acyl-carrier protein]. (3R)-3-Hydroxydodecanoyl-[acyl-carrier protein] + NADP+ <=> 3-Oxododecanoyl-[acp] + NADPH + H+ (R04964, EC 1.1.1.100). Catalysed by 3-oxoacyl-[acyl-carrier protein] reductase: OK18_07695, OK18_15945, OK18_20465.
19. (3R)-3-Hydroxydodecanoyl-[acyl-carrier protein] => trans-Dodec-2-enoyl-[acp]. (3R)-3-Hydroxydodecanoyl-[acyl-carrier protein] <=> trans-Dodec-2-enoyl-[acp] + H2O (R04965, EC 4.2.1.59). Catalysed by 3-hydroxyacyl-[acyl-carrier-protein] dehydratase: OK18_06145, OK18_06150, OK18_06230; UDP-3-O-[3-hydroxymyristoyl] N-acetylglucosamine deacetylase / 3-hydroxyacyl-[acyl-carrier-protein] dehydratase: OK18_02515.
20. trans-Dodec-2-enoyl-[acp] => Dodecanoyl-[acyl-carrier protein]. Dodecanoyl-[acyl-carrier protein] + NAD+ <=> trans-Dodec-2-enoyl-[acp] + NADH + H+ (R04724, EC 1.3.1.9). Catalysed by enoyl-[acyl-carrier protein] reductase I: OK18_16740; enoyl-[acyl-carrier protein] reductase II: OK18_13525. Alternatively: Dodecanoyl-[acyl-carrier protein] + NADP+ <=> trans-Dodec-2-enoyl-[acp] + NADPH + H+ (R04725, EC 1.3.1.10). Catalysed by enoyl-[acyl-carrier protein] reductase I: OK18_16740.
21. Dodecanoyl-[acyl-carrier protein] + Malonyl-[acyl-carrier protein] => 3-Oxotetradecanoyl-[acp]. Dodecanoyl-[acyl-carrier protein] + Malonyl-[acyl-carrier protein] <=> 3-Oxotetradecanoyl-[acp] + CO2 + Acyl-carrier protein (R04726, EC 2.3.1.179, 2.3.1.41). Catalysed by 3-oxoacyl-[acyl-carrier-protein] synthase I: OK18_06275; 3-oxoacyl-[acyl-carrier-protein] synthase II: OK18_05155, OK18_06200, OK18_08975.
22. 3-Oxotetradecanoyl-[acp] => (3R)-3-Hydroxytetradecanoyl-[acyl-carrier protein]. (3R)-3-Hydroxytetradecanoyl-[acyl-carrier protein] + NADP+ <=> 3-Oxotetradecanoyl-[acp] + NADPH + H+ (R04566, EC 1.1.1.100). Catalysed by 3-oxoacyl-[acyl-carrier protein] reductase: OK18_07695, OK18_15945, OK18_20465.
23. (3R)-3-Hydroxytetradecanoyl-[acyl-carrier protein] => trans-Tetradec-2-enoyl-[acp]. (3R)-3-Hydroxytetradecanoyl-[acyl-carrier protein] <=> trans-Tetradec-2-enoyl-[acp] + H2O (R04568, EC 4.2.1.59). Catalysed by 3-hydroxyacyl-[acyl-carrier-protein] dehydratase: OK18_06145, OK18_06150, OK18_06230; UDP-3-O-[3-hydroxymyristoyl] N-acetylglucosamine deacetylase / 3-hydroxyacyl-[acyl-carrier-protein] dehydratase: OK18_02515.
24. trans-Tetradec-2-enoyl-[acp] => Tetradecanoyl-[acp]. Tetradecanoyl-[acp] + NAD+ <=> trans-Tetradec-2-enoyl-[acp] + NADH + H+ (R04966, EC 1.3.1.9). Catalysed by enoyl-[acyl-carrier protein] reductase I: OK18_16740; enoyl-[acyl-carrier protein] reductase II: OK18_13525. Alternatively: Tetradecanoyl-[acp] + NADP+ <=> trans-Tetradec-2-enoyl-[acp] + NADPH + H+ (R04967, EC 1.3.1.10). Catalysed by enoyl-[acyl-carrier protein] reductase I: OK18_16740.
25. Tetradecanoyl-[acp] + Malonyl-[acyl-carrier protein] => 3-Oxohexadecanoyl-[acp]. Tetradecanoyl-[acp] + Malonyl-[acyl-carrier protein] <=> 3-Oxohexadecanoyl-[acp] + CO2 + Acyl-carrier protein (R04968, EC 2.3.1.179, 2.3.1.41). Catalysed by 3-oxoacyl-[acyl-carrier-protein] synthase I: OK18_06275; 3-oxoacyl-[acyl-carrier-protein] synthase II: OK18_05155, OK18_06200, OK18_08975.
26. 3-Oxohexadecanoyl-[acp] => (3R)-3-Hydroxypalmitoyl-[acyl-carrier protein]. (3R)-3-Hydroxypalmitoyl-[acyl-carrier protein] + NADP+ <=> 3-Oxohexadecanoyl-[acp] + NADPH + H+ (R04543, EC 1.1.1.100). Catalysed by 3-oxoacyl-[acyl-carrier protein] reductase: OK18_07695, OK18_15945, OK18_20465.
27. (3R)-3-Hydroxypalmitoyl-[acyl-carrier protein] => trans-Hexadec-2-enoyl-[acp]. (3R)-3-Hydroxypalmitoyl-[acyl-carrier protein] <=> trans-Hexadec-2-enoyl-[acp] + H2O (R04544, EC 4.2.1.59). Catalysed by 3-hydroxyacyl-[acyl-carrier-protein] dehydratase: OK18_06145, OK18_06150, OK18_06230; UDP-3-O-[3-hydroxymyristoyl] N-acetylglucosamine deacetylase / 3-hydroxyacyl-[acyl-carrier-protein] dehydratase: OK18_02515.
28. trans-Hexadec-2-enoyl-[acp] => Hexadecanoyl-[acp]. Hexadecanoyl-[acp] + NAD+ <=> trans-Hexadec-2-enoyl-[acp] + NADH + H+ (R04969, EC 1.3.1.9). Catalysed by enoyl-[acyl-carrier protein] reductase I: OK18_16740; enoyl-[acyl-carrier protein] reductase II: OK18_13525. Alternatively: Hexadecanoyl-[acp] + NADP+ <=> trans-Hexadec-2-enoyl-[acp] + NADPH + H+ (R04970, EC 1.3.1.10). Catalysed by enoyl-[acyl-carrier protein] reductase I: OK18_16740.

## Fatty acid biosynthesis, initiation (module M00082, complete in this genome)
1. Acetyl-CoA => Malonyl-CoA. ATP + Acetyl-CoA + HCO3- <=> ADP + Orthophosphate + Malonyl-CoA (R00742, EC 6.4.1.2). Catalysed by acetyl-CoA carboxylase, biotin carboxylase subunit: OK18_05565; acetyl-CoA carboxylase carboxyl transferase subunit alpha: OK18_05640; acetyl-CoA carboxylase carboxyl transferase subunit beta: OK18_08010; acetyl-CoA carboxylase biotin carboxyl carrier protein: OK18_05560.
2. Malonyl-CoA => Malonyl-[acyl-carrier protein]. Malonyl-CoA + Acyl-carrier protein <=> CoA + Malonyl-[acyl-carrier protein] (R01626, EC 2.3.1.39). Catalysed by [acyl-carrier-protein] S-malonyltransferase: OK18_09665.
3. From the substrate of step 1: Acetyl-CoA => Acetyl-[acyl-carrier protein]. Reaction R01624. No gene is listed for this step.
4. Acetyl-[acyl-carrier protein] + Malonyl-[acyl-carrier protein] => Acetoacetyl-[acp]. Reaction R04355 (OK18_06275, OK18_05155, OK18_06200, OK18_08975), as in step 1 of module M00083.
* Alternative to steps 3-4: Acetyl-CoA + Malonyl-[acyl-carrier protein] => Acetoacetyl-[acp]. Acetyl-CoA + Malonyl-[acyl-carrier protein] <=> Acetoacetyl-[acp] + CoA + CO2 (R10707, EC 2.3.1.180). Catalysed by 3-oxoacyl-[acyl-carrier-protein] synthase III: OK18_00750, OK18_01085, OK18_06140, OK18_09440, OK18_14885.

## Further reactions
* (S)-3-Hydroxyhexadecanoyl-CoA <=> 3-Oxopalmitoyl-CoA. (S)-3-Hydroxyhexadecanoyl-CoA + NAD+ <=> 3-Oxopalmitoyl-CoA + NADH + H+ (R04737, EC 1.1.1.35). Catalysed by 3-hydroxyacyl-CoA dehydrogenase: OK18_18085.
* 3-Oxopalmitoyl-CoA <=> Tetradecanoyl-CoA + Acetyl-CoA. Tetradecanoyl-CoA + Acetyl-CoA <=> CoA + 3-Oxopalmitoyl-CoA (R03991, EC 2.3.1.16). Catalysed by acetyl-CoA acyltransferase: OK18_18095.
* (S)-3-Hydroxytetradecanoyl-CoA <=> 3-Oxotetradecanoyl-CoA. (S)-3-Hydroxytetradecanoyl-CoA + NAD+ <=> 3-Oxotetradecanoyl-CoA + NADH (R04739, EC 1.1.1.35). Catalysed by 3-hydroxyacyl-CoA dehydrogenase: OK18_18085.
* 3-Oxotetradecanoyl-CoA <=> Lauroyl-CoA + Acetyl-CoA. Lauroyl-CoA + Acetyl-CoA <=> CoA + 3-Oxotetradecanoyl-CoA (R03858, EC 2.3.1.16). Catalysed by acetyl-CoA acyltransferase: OK18_18095.
* (S)-3-Hydroxydodecanoyl-CoA <=> 3-Oxododecanoyl-CoA. (S)-3-Hydroxydodecanoyl-CoA + NAD+ <=> 3-Oxododecanoyl-CoA + NADH + H+ (R04741, EC 1.1.1.35). Catalysed by 3-hydroxyacyl-CoA dehydrogenase: OK18_18085.
* 3-Oxododecanoyl-CoA <=> Decanoyl-CoA + Acetyl-CoA. Decanoyl-CoA + Acetyl-CoA <=> CoA + 3-Oxododecanoyl-CoA (R04742, EC 2.3.1.16). Catalysed by acetyl-CoA acyltransferase: OK18_18095.
* (S)-Hydroxydecanoyl-CoA <=> 3-Oxodecanoyl-CoA. (S)-Hydroxydecanoyl-CoA + NAD+ <=> 3-Oxodecanoyl-CoA + NADH + H+ (R04743, EC 1.1.1.35). Catalysed by 3-hydroxyacyl-CoA dehydrogenase: OK18_18085.
* 3-Oxodecanoyl-CoA <=> Octanoyl-CoA + Acetyl-CoA. Octanoyl-CoA + Acetyl-CoA <=> CoA + 3-Oxodecanoyl-CoA (R03778, EC 2.3.1.16). Catalysed by acetyl-CoA acyltransferase: OK18_18095.
* (S)-3-Hydroxyoctanoyl-CoA <=> 3-Oxooctanoyl-CoA. (S)-3-Hydroxyoctanoyl-CoA + NAD+ <=> 3-Oxooctanoyl-CoA + NADH + H+ (R04745, EC 1.1.1.35). Catalysed by 3-hydroxyacyl-CoA dehydrogenase: OK18_18085.
* 3-Oxooctanoyl-CoA <=> Hexanoyl-CoA + Acetyl-CoA. Hexanoyl-CoA + Acetyl-CoA <=> CoA + 3-Oxooctanoyl-CoA (R04747, EC 2.3.1.16). Catalysed by acetyl-CoA acyltransferase: OK18_18095.
* (S)-Hydroxyhexanoyl-CoA <=> 3-Oxohexanoyl-CoA. (S)-Hydroxyhexanoyl-CoA + NAD+ <=> 3-Oxohexanoyl-CoA + NADH + H+ (R04748, EC 1.1.1.35). Catalysed by 3-hydroxyacyl-CoA dehydrogenase: OK18_18085.
* 3-Oxohexanoyl-CoA <=> Butanoyl-CoA + Acetyl-CoA. Acetyl-CoA + Butanoyl-CoA <=> CoA + 3-Oxohexanoyl-CoA (R01177, EC 2.3.1.16, 2.3.1.9). Catalysed by acetyl-CoA C-acetyltransferase: OK18_08980, OK18_18535; acetyl-CoA acyltransferase: OK18_18095.
* (S)-3-Hydroxybutanoyl-CoA <=> Acetoacetyl-CoA. (S)-3-Hydroxybutanoyl-CoA + NAD+ <=> Acetoacetyl-CoA + NADH + H+ (R01975, EC 1.1.1.35). Catalysed by 3-hydroxyacyl-CoA dehydrogenase: OK18_18085.
* Acetoacetyl-CoA <=> Acetyl-CoA. 2 Acetyl-CoA <=> CoA + Acetoacetyl-CoA (R00238, EC 2.3.1.16, 2.3.1.9). Catalysed by acetyl-CoA C-acetyltransferase: OK18_08980, OK18_18535; acetyl-CoA acyltransferase: OK18_18095.
* Hexadecanoic acid => Palmitoyl-CoA. ATP + Hexadecanoic acid + CoA <=> AMP + Palmitoyl-CoA + Diphosphate (R01280, EC 6.2.1.3). Catalysed by long-chain-fatty-acid---CoA ligase: OK18_01320, OK18_14175.
* Hexadecanoyl-[acp] => 3-Oxostearoyl-[acp]. Hexadecanoyl-[acp] + Malonyl-[acyl-carrier protein] <=> 3-Oxostearoyl-[acp] + Acyl-carrier protein + CO2 (R07762, EC 2.3.1.179, 2.3.1.41). Catalysed by 3-oxoacyl-[acyl-carrier-protein] synthase I: OK18_06275; 3-oxoacyl-[acyl-carrier-protein] synthase II: OK18_05155, OK18_06200, OK18_08975.
* 3-Oxostearoyl-[acp] => (3R)-3-Hydroxyoctadecanoyl-[acyl-carrier protein]. 3-Oxostearoyl-[acp] + NADPH + H+ <=> (3R)-3-Hydroxyoctadecanoyl-[acyl-carrier protein] + NADP+ (R07763, EC 1.1.1.100). Catalysed by 3-oxoacyl-[acyl-carrier protein] reductase: OK18_07695, OK18_15945, OK18_20465.
* (3R)-3-Hydroxyoctadecanoyl-[acyl-carrier protein] => (2E)-Octadecenoyl-[acp]. (3R)-3-Hydroxyoctadecanoyl-[acyl-carrier protein] <=> (2E)-Octadecenoyl-[acp] + H2O (R07764, EC 2.3.1.-, 4.2.1.-). Catalysed by 3-hydroxyacyl-[acyl-carrier-protein] dehydratase: OK18_06145, OK18_06150, OK18_06230.
* (2E)-Octadecenoyl-[acp] => Octadecanoyl-[acyl-carrier protein]. (2E)-Octadecenoyl-[acp] + NADH + H+ <=> Octadecanoyl-[acyl-carrier protein] + NAD+ (R07765, EC 1.3.1.9). Catalysed by enoyl-[acyl-carrier protein] reductase I: OK18_16740; enoyl-[acyl-carrier protein] reductase II: OK18_13525.
* Links Octadecanoyl-[acyl-carrier protein] and Oleoyl-[acyl-carrier protein]. Octadecanoyl-[acyl-carrier protein] + 2 Reduced ferredoxin + Oxygen + 2 H+ <=> Oleoyl-[acyl-carrier protein] + 2 Oxidized ferredoxin + 2 H2O (R03370, EC 1.14.19.2). Catalysed by acyl-[acyl-carrier protein] desaturase: OK18_16795.

## Modules complete in this genome
* beta-Oxidation, acyl-CoA synthesis (M00086)
* Fatty acid biosynthesis, initiation (M00082)
* Fatty acid biosynthesis, elongation (M00083)
